Model Exported from COBRA Toolbox (davinsaviro/21soilGEMs): D-Alanine metabolism
Organism: an organism or community that the file does not name
4 reactions and 7 genes.

- L-Alanine <-> D-Alanine in the cytoplasm. alanine racemase, encoded by Cau_ji_pla_0417 or Cau_ji_chr_2147. Included by getKEGGModelForOrganism (using HMMs)
- 2-Oxoglutarate + D-Alanine <-> Pyruvate + D-Glutamate in the cytoplasm. D-Alanine:2-oxoglutarate aminotransferase, encoded by Cau_ji_chr_2247. Included by getKEGGModelForOrganism (using HMMs)
- ATP + 2 D-Alanine <-> ADP + Orthophosphate + D-Alanyl-D-alanine in the cytoplasm. D-alanine:D-alanine ligase (ADP-forming), encoded by Cau_ji_chr_1090. Included by getKEGGModelForOrganism (using HMMs)
- ATP + D-Alanine + Poly(ribitol phosphate) <-> Diphosphate + AMP + O-D-Alanyl-poly(ribitol phosphate) in the cytoplasm. D-Alanine:poly(ribitol phosphate) ligase (AMP-forming), encoded by Cau_ji_chr_3392 or Cau_ji_chr_2590 or Cau_ji_chr_3651. Included by getKEGGModelForOrganism (using HMMs)